One subsystem of Path2Models BMID000000140620, a genome-scale metabolic model of Komagataella pastoris (strain GS115 / ATCC 20864): 5 reactions and 4 genes.
The model assigns no subsystems; reactions are grouped by the KEGG pathway of their KEGG reaction, so a group may be only a fragment of its pathway. Arrows are two-way because the pipeline did not curate directions.

reaction | equation | compartment | EC | gene rule | PMID
Glutathione: 15-HPETE oxidoreductase | 15(S)-HPETE(1-) + 2 glutathione ⇌ glutathione disulfide(2-) + H2O + 15(S)-HETE(1-) | intracellular | 1.11.1.9 | PAS_chr2_2_0382 | -
Glutathione: 5-HPETE oxidoreductase | 2 glutathione + 5(S)-HPTE ⇌ glutathione disulfide(2-) + H2O + 5-hydroxy-6E,8Z,11Z,14Z-icosatetraenoate | intracellular | 1.11.1.9 | PAS_chr2_2_0382 | -
Phosphatidylcholine 2-acylhydrolase | arachidonate + 1-acylglycerophosphocholine ⇌ a 1,2-diacyl-sn-glycero-3-phosphocholine + H2O | intracellular | 3.1.1.4 | PAS_chr2_1_0466 | -
(7E,9E,11Z,14Z)-(5S,6S)-5,6-Epoxyicosa-7,9,11,14-tetraenoate hydrolase | H2O + leukotriene A4(1-) ⇌ leukotriene B4(1-) | intracellular | 3.3.2.6 | PAS_chr2_1_0487 | -
(5-Glutamyl)-peptide:amino-acid 5-glutamyltransferase | H(+) + an L-amino acid + leukotriene C4 ⇌ 5-L-glutamyl amino acid + leukotriene D4 | intracellular | 2.3.2.2 | PAS_chr3_0561 | -

Subsystem: Arachidonic acid metabolism